One subsystem of Path2Models BMID000000142509, a genome-scale metabolic model of Naumovozyma castellii (strain ATCC 76901 / CBS 4309 / NBRC 1992 / NRRL Y-12630): 22 reactions and 10 genes.
The model assigns no subsystems; reactions are grouped by the KEGG pathway of their KEGG reaction, so a group may be only a fragment of its pathway. Arrows are two-way because the pipeline did not curate directions.

1. 2-Acetolactate methylmutase, EC 1.1.1.86, 5.4.99.3
   3-hydroxy-3-methyl-2-oxobutanoate ⇌ 2-acetyllactate  (intracellular)
   Genes: NCAS_0J01150

2. pyruvate:pyruvate acetaldehydetransferase (decarboxylating), EC 2.2.1.6, 4.1.3.18
   H(+) + 2 pyruvate ⇌ CO(2) + 2-acetyllactate  (intracellular)
   Genes: NCAS_0C04810 or NCAS_0F01500

3. (2R,3S)-3-methylmalate:NAD+ oxidoreductase, EC 1.1.1.85, 1.1.1.n5
   NADH(2-) + CO(2) + 2-oxobutanoate ⇌ D-erythro-3-methylmalate(2-) + NAD(+)  (intracellular)
   Genes: NCAS_0C04870

4. 3-Isopropylmalate:NAD+ oxidoreductase, EC 1.1.1.85
   H(+) + NADH(2-) + (2S)-2-isopropyl-3-oxosuccinate(2-) ⇌ NAD(+) + (2R,3S)-3-isopropylmalate(2-)  (intracellular)
   Genes: NCAS_0C04870

5. 3-Isopropylmalate hydro-lyase, EC 4.2.1.33
   (2R,3S)-3-isopropylmalate(2-) ⇌ 2-isopropylmaleate(2-) + H2O  (intracellular)
   Genes: NCAS_0A01660 or NCAS_0A03480

6. 2-Isopropylmalate hydro-lyase, EC 4.2.1.33
   (2S)-2-isopropylmalate(2-) ⇌ 2-isopropylmaleate(2-) + H2O  (intracellular)
   Genes: NCAS_0A01660 or NCAS_0A03480

7. L-leucine:NAD+ oxidoreductase (deaminating), EC 1.4.1.9
   H(+) + NADH(2-) + NH4(+) + 4-methyl-2-oxopentanoate ⇌ L-leucine zwitterion + H2O + NAD(+)  (intracellular)
   Genes: NCAS_0J02240

8. L-Leucine:2-oxoglutarate aminotransferase, EC 2.6.1.42, 2.6.1.6, 2.6.1.67
   4-methyl-2-oxopentanoate + L-glutamate ⇌ L-leucine zwitterion + 2-oxoglutarate  (intracellular)
   Genes: NCAS_0J02240

9. L-Valine:2-oxoglutarate aminotransferase, EC 2.6.1.42, 2.6.1.6
   3-methyl-2-oxobutanoate + L-glutamate ⇌ L-valine zwitterion + 2-oxoglutarate  (intracellular)
   Genes: NCAS_0J02240

10. L-Isoleucine:2-oxoglutarate aminotransferase, EC 2.6.1.42, 2.6.1.67
   2-oxoglutarate + L-isoleucine zwitterion ⇌ (S)-3-methyl-2-oxovalerate + L-glutamate  (intracellular)
   Genes: NCAS_0J02240

11. (R)-2,3-Dihydroxy-3-methylpentanoate hydro-lyase, EC 4.2.1.9
   H2O + (S)-3-methyl-2-oxovalerate ⇌ (2R,3R)-2,3-dihydroxy-3-methylpentanoate  (intracellular)
   Genes: NCAS_0D01740

12. (R)-2,3-Dihydroxy-3-methylpentanoate:NADP+ oxidoreductase (isomerizing), EC 1.1.1.86
   H(+) + (R)-3-hydroxy-3-methyl-2-oxopentanoate + NADPH ⇌ (2R,3R)-2,3-dihydroxy-3-methylpentanoate + NADP(+)  (intracellular)
   Genes: NCAS_0J01150

13. (R)-2,3-Dihydroxy-3-methylbutanoate:NADP+ oxidoreductase (isomerizing), EC 1.1.1.86
   H(+) + 3-hydroxy-3-methyl-2-oxobutanoate + NADPH ⇌ NADP(+) + 2,3-dihydroxy-3-methylbutanoate  (intracellular)
   Genes: NCAS_0J01150

14. 2,3-Dihydroxy-3-methylbutanoate hydro-lyase, EC 4.2.1.9
   2,3-dihydroxy-3-methylbutanoate ⇌ H2O + 3-methyl-2-oxobutanoate  (intracellular)
   Genes: NCAS_0D01740

15. acetyl-CoA:3-methyl-2-oxobutanoate C-acetyltransferase (thioester-hydrolysing, carboxymethyl-forming), EC 2.3.3.13, 4.1.3.12
   H2O + acetyl-CoA(4-) + 3-methyl-2-oxobutanoate ⇌ H(+) + CoA + (2S)-2-isopropylmalate(2-)  (intracellular)
   Genes: NCAS_0B06900

16. L-Valine:pyruvate aminotransferase, EC 2.6.1.66
   3-methyl-2-oxobutanoate + L-alanine zwitterion ⇌ L-valine zwitterion + pyruvate  (intracellular)
   Genes: NCAS_0J02240

17. pyruvate:2-oxobutanoate acetaldehydetransferase (decarboxylating), EC 2.2.1.6, 4.1.3.18
   H(+) + 2-oxobutanoate + pyruvate ⇌ (S)-2-hydroxy-2-ethyl-3-oxobutanoate + CO(2)  (intracellular)
   Genes: NCAS_0C04810 or NCAS_0F01500

18. (S)-2-Aceto-2-hydroxybutanoate:NADP+ oxidoreductase (isomerizing), EC 1.1.1.86, 5.4.99.3
   (S)-2-hydroxy-2-ethyl-3-oxobutanoate ⇌ (R)-3-hydroxy-3-methyl-2-oxopentanoate  (intracellular)
   Genes: NCAS_0J01150

19. R01652, EC 1.1.1.85
   H(+) + (2S)-2-isopropyl-3-oxosuccinate(2-) ⇌ CO(2) + 4-methyl-2-oxopentanoate  (intracellular)
   Genes: NCAS_0C04870

20. L-Valine:NAD+ oxidoreductase(deaminating), EC 1.4.1.23, 1.4.1.9
   H(+) + NADH(2-) + NH4(+) + 3-methyl-2-oxobutanoate ⇌ L-valine zwitterion + H2O + NAD(+)  (intracellular)
   Genes: NCAS_0J02240

21. L-Isoleucine:NAD+ oxidoreductase(deaminating), EC 1.4.1.9
   H2O + L-isoleucine zwitterion + NAD(+) ⇌ H(+) + NADH(2-) + NH4(+) + (S)-3-methyl-2-oxovalerate  (intracellular)
   Genes: NCAS_0J02240

22. L-threonine ammonia-lyase (2-oxobutanoate-forming), EC 4.3.1.19
   NH4(+) + 2-oxobutanoate ⇌ L-threonine zwitterion  (intracellular)
   Genes: NCAS_0A14230

Subsystem: Valine, leucine and isoleucine biosynthesis